729.347 (emmamglass/Bacterial_Pathogens_GENRE_Database): Nitrogen metabolism
Organism: Parahaemophilus parainfluenzae
7 reactions and 12 genes.
The model file names no subsystems; reactions are grouped by the subsystem or pathway that their identifiers have in BiGG, VMH, KEGG or MetaCyc, so a group may be only a fragment of its pathway.
Gene identifiers with a prefix, such as rob:CK5_16530, appear to be sequence matches in KEGG and can belong to other species.

- 16 H2O + 16 ATP + N2 + 8 Reducedferredoxin <=> 16 ADP + 16 Phosphate + 2 NH3 + 6 H+ + 8 Oxidizedferredoxin + H2 in the cytosol. reduced ferredoxin:dinitrogen oxidoreductase (ATP-hydrolysing) (EC 1.18.6.1), encoded by rob:CK5_16530.
- Carbamate + ATP <=> ADP + Carbamoylphosphate in the cytosol. ATP:carbamate phosphotransferase (EC 2.7.2.2), encoded by haxi:HAALTHF_04080n.
- 6 Cytochrome c3+ + 2 H2O + NH3 <=> Nitrite + 6 Cytochrome c2+ + 7 H+ in the cytosol. ammonia:ferricytochrome-c oxidoreductase (EC 1.7.2.2), encoded by hpit:NCTC13334_00029 or prag:EKN56_20175 or dmt:DESME_10930 or cyo:CD187_22175 or cbra:A6J81_15195 or hpr:PARA_00840.
- H+ + Nitrite + Cytochrome c2+ <=> NO + H2O + Cytochrome c3+ in the cytosol. Nitrite Reductase (No-Forming) (EC 1.7.2.1), encoded by hpr:PARA_18490.
- Oxidized azurin + H2O + NO <=> Reduced azurin + H+ + Nitrite in the cytosol. Nitric-Oxide:Oxidized Azurin Oxidoreductase (EC 1.7.2.1), encoded by hpr:PARA_18490.
- H2O + Nitrite + A <=> Nitrate + AH2 in the cytosol. nitrite:acceptor oxidoreductase (EC 1.7.99.4), encoded by hpit:NCTC13334_00928 or hpit:NCTC13334_00931.
- 2 NO + AH2 <=> Nitrous oxide + H2O + A in the cytosol. Nitrous-Oxide:Ferricytochrome-C Oxidoreductase (EC 1.7.2.5), encoded by hpr:PARA_00150.

Genes: rob:CK5_16530, hpit:NCTC13334_00029, prag:EKN56_20175, dmt:DESME_10930, cyo:CD187_22175, cbra:A6J81_15195, hpr:PARA_00840, haxi:HAALTHF_04080n, hpr:PARA_18490, hpr:PARA_00150, hpit:NCTC13334_00928, hpit:NCTC13334_00931